Polyketide sugar unit biosynthesis in Xylella fastidiosa (strain GB514)
Subsystem of Path2Models BMID000000142089, a genome-scale metabolic model of Xylella fastidiosa (strain GB514). It holds 4 reactions and 5 genes.
The model assigns no subsystems; reactions are grouped by the KEGG pathway of their KEGG reaction, so a group may be only a fragment of its pathway. Arrows are two-way because the pipeline did not curate directions.

- H(+) + dTDP-4-dehydro-6-deoxy-L-mannose(2-) + NADPH <=> NADP(+) + dTDP-6-deoxy-beta-L-mannose in the intracellular. dTDP-6-deoxy-L-talose:NADP+ 4-oxidoreductase (EC 1.1.1.133, 1.1.1.134), encoded by XFLM_06355. KEGG R02776, R02777.
- dTDP-4-dehydro-6-deoxy-L-mannose(2-) <=> dTDP-4-dehydro-6-deoxy-alpha-D-glucose in the intracellular. dTDP-4-dehydro-6-deoxy-D-glucose 3,5-epimerase (EC 5.1.3.13), encoded by XFLM_06350. KEGG R06514.
- H2O + dTDP-4-dehydro-6-deoxy-alpha-D-glucose <=> dTDP-alpha-D-glucose in the intracellular. dTDPglucose 4,6-hydro-lyase (EC 4.2.1.46), encoded by XFLM_01930 or XFLM_06340. KEGG R06513.
- H(+) + diphosphate(3-) + dTDP-alpha-D-glucose <=> H(+) + dTTP(3-) + alpha-D-glucose 1-phosphate(2-) in the intracellular. dTTP:alpha-D-glucose-1-phosphate thymidylyltransferase (EC 2.7.7.24, 2.7.7.33), encoded by XFLM_06345. KEGG R02328.